Others in Campylobacter coli 80352
Subsystem of AGORA2 Campylobacter coli 80352, a genome-scale metabolic model of Campylobacter coli 80352, version 2.01. It holds 3 reactions and 4 genes.

1. NADPH protein-disulfide oxidoreductase (PRODTHLOX)
   NADP+ + Protein dithiol <-> H+ + NADPH + Protein disulfide  (cytosol)
   Genes: CCO14_RS04390

2. triphosphoribosyl-dephospho-CoA synthase (TPRDPCOAS)
   ATP + Dephospho-CoA + H+ <-> Adenine + 2-(5-triphosphoribosyl)-3-dephospho-CoA  (cytosol)
   Genes: WP_002777621.1 or CCO14_RS04780

3. Peptide-methionine thioredoxin-disulfide S-oxidoreductase (TRDOXOX)
   H2O + Peptide-L-methionine + Oxidized thioredoxin <-> Peptide-L-methionine (R)-S-oxide + Reduced thioredoxin  (cytosol)
   Genes: CCO14_RS06675